yeast5_AC (Don86/mlardelli-zfin): Reactions with no subsystem (part 1 of 5)
Organism: Saccharomyces cerevisiae S288C
1348 reactions and 679 genes.

- (R,R)-2,3-butanediol + NAD <-> (R)-acetoin + H+ + NADH in the c_03. (R,R)-butanediol dehydrogenase, encoded by BDH1.
- 2-dehydropantoate + H+ + NADPH -> (R)-pantoate + NADP(+) in the c_03. 2-dehydropantoate 2-reductase, encoded by PAN5.
- (R)-pantoate + ATP + beta-alanine -> (R)-pantothenate + AMP + diphosphate + H+ in the c_03. pantothenate synthase, encoded by PAN6.
- (R)-pantothenate + ATP -> (R)-4'-phosphopantothenic acid + ADP + H+ in the c_03. pantothenate kinase, encoded by CAB1.
- (R)-4'-phosphopantothenic acid + CTP + L-cysteine -> CMP + diphosphate + H+ + N-[(R)-4-phosphonopantothenoyl]-L-cysteine in the c_03. phosphopantothenate-cysteine ligase, encoded by CAB2.
- H+ + N-[(R)-4-phosphonopantothenoyl]-L-cysteine -> CO2 + pantetheine 4'-phosphate in the c_03. phosphopantothenoylcysteine decarboxylase, encoded by CAB3.
- ATP + H+ + pantetheine 4'-phosphate -> 3'-dephospho-CoA + diphosphate in the c_03. pantetheine-phosphate adenylyltransferase, encoded by CAB4.
- 3'-dephospho-CoA + ATP -> ADP + CoA + H+ in the c_03. dephospho-CoA kinase, no gene assigned.
- acetaldehyde + H2O + NADP(+) -> acetate + 2 H+ + NADPH in the c_03. aldehyde dehydrogenase (acetaldehyde, NADP), encoded by ALD6.
- acetate + CoA + H+ -> acetyl-CoA + H2O in the c_03. acetyl-CoA hydrolase, encoded by ACH1.
- 3-methyl-2-oxobutanoate + acetyl-CoA + H2O -> 2-isopropylmalate + CoA + H+ in the c_03. 2-isopropylmalate synthase, encoded by (LEU4)_OR_(LEU9).
- 2-isopropylmaleic acid + H2O <-> 2-isopropylmalate in the c_03. 2-isopropylmalate hydratase, encoded by LEU1.
- acetyl-CoA + acyl-carrier protein -> acetyl-ACP + CoA in the c_03. acetyl-CoA ACP transacylase, encoded by (FAS1)_AND_(FAS2).
- 2 acetyl-CoA -> acetoacetyl-CoA + CoA in the c_03. acetyl-CoA C-acetyltransferase, encoded by ERG10.
- acetoacetyl-CoA + acetyl-CoA + H2O -> 3-hydroxy-3-methylglutaryl-CoA + CoA + H+ in the c_03. hydroxymethylglutaryl CoA synthase, encoded by ERG13.
- 3-hydroxy-3-methylglutaryl-CoA + 2 H+ + 2 NADPH -> (R)-mevalonate + CoA + 2 NADP(+) in the c_03. hydroxymethylglutaryl CoA reductase, encoded by (HMG2)_OR_(HMG1).
- (R)-mevalonate + ATP -> (R)-5-phosphomevalonic acid + ADP + H+ in the c_03. mevalonate kinase (atp), encoded by ERG12.
- (R)-5-phosphomevalonic acid + ATP -> (R)-5-diphosphomevalonic acid + ADP in the c_03. phosphomevalonate kinase, encoded by ERG8.
- (R)-5-diphosphomevalonic acid + ATP -> ADP + CO2 + isopentenyl diphosphate + phosphate in the c_03. mevalonate pyrophoshate decarboxylase, encoded by MVD1.
- isopentenyl diphosphate + prenyl diphosphate -> diphosphate + geranyl diphosphate in the c_03. dimethylallyltranstransferase, encoded by ERG20.
- geranyl diphosphate + isopentenyl diphosphate -> farnesyl diphosphate + diphosphate in the c_03. geranyltranstransferase, encoded by ERG20.
- farnesyl diphosphate + isopentenyl diphosphate -> geranylgeranyl diphosphate + diphosphate in the c_03. farnesyltranstransferase, encoded by BTS1.
- geranylgeranyl diphosphate + isopentenyl diphosphate -> diphosphate + pentaprenyl diphosphate in the c_03. geranylgeranyltranstransferase, no gene assigned.
- 2 farnesyl diphosphate + H+ + NADPH -> 2 diphosphate + NADP(+) + squalene in the c_03. squalene synthase, encoded by ERG9.
- H2O + indol-3-ylacetaldehyde + NADP(+) -> 2 H+ + indole-3-acetate + NADPH in the c_03. aldehyde dehydrogenase (indole-3-acetaldehyde, NADP), encoded by ALD6.
- NADP(+) + zymosterol intermediate 1c -> 2 CO2 + H+ + NADPH + zymosterol intermediate 2 in the c_03. C-3 sterol dehydrogenase, encoded by ERG26.
- H+ + NADPH + zymosterol intermediate 2 -> NADP(+) + zymosterol in the c_03. C-3 sterol keto reductase (zymosterol), encoded by ERG27.
- D-arabinose + NADP(+) -> D-arabinono-1,4-lactone + H+ + NADPH in the c_03. D-arabinose 1-dehydrogenase (NADP), encoded by ARA1.
- D-arabinono-1,4-lactone + oxygen <-> dehydro-D-arabinono-1,4-lactone + hydrogen peroxide in the c_03. D-arabinono-1,4-lactone oxidase, encoded by ALO1.
- D-glucose 6-phosphate + NADP(+) -> 6-O-phosphono-D-glucono-1,5-lactone + H+ + NADPH in the c_03. glucose 6-phosphate dehydrogenase, encoded by ZWF1.
- 6-O-phosphono-D-glucono-1,5-lactone + H2O -> 6-phospho-D-gluconate + H+ in the c_03. 6-phosphogluconolactonase, encoded by (SOL4)_OR_(SOL3).
- 6-phospho-D-gluconate + NADP(+) -> CO2 + D-ribulose 5-phosphate + NADPH in the c_03. phosphogluconate dehydrogenase, encoded by (GND2)_OR_(GND1).
- D-ribulose 5-phosphate -> 2-hydroxy-3-oxobutyl phosphate + formate + H+ in the c_03. 3,4-dihydroxy-2-butanone-4-phosphate synthase, encoded by RIB3.
- 2-hydroxy-3-oxobutyl phosphate + 5-amino-6-(D-ribitylamino)uracil -> 6,7-dimethyl-8-(1-D-ribityl)lumazine + 2 H2O + phosphate in the c_03. riboflavin synthase, encoded by RIB4.
- 2 6,7-dimethyl-8-(1-D-ribityl)lumazine -> 5-amino-6-(D-ribitylamino)uracil + riboflavin in the c_03. riboflavin synthase, encoded by RIB5.
- ATP + riboflavin -> ADP + FMN + H+ in the c_03. riboflavin kinase, encoded by FMN1.
- ATP + FMN + H+ -> diphosphate + FAD in the c_03. FMN adenylyltransferase, encoded by FAD1.
- FMN + H+ + NADH -> FMNH2 + NAD in the c_03. FMN reductase, encoded by LOT6.
- FMNH2 + fumarate -> FMN + succinate in the c_03. fumarate reductase FMN, encoded by FRD1.
- FMN + H+ + NADPH -> FMNH2 + NADP(+) in the c_03. FMN reductase, encoded by LOT6.
- glycerol + NADP(+) -> glycerone + H+ + NADPH in the c_03. glycerol dehydrogenase (NADP-dependent), encoded by GCY1.
- ATP + glycerone -> ADP + dihydroxyacetone phosphate + H+ in the c_03. dihydroxyacetone kinase, encoded by (DAK2)_OR_(DAK1).
- D-fructose 1-phosphate <-> D-glyceraldehyde + dihydroxyacetone phosphate in the c_03. D-fructose 1-phosphate D-glyceraldehyde-3-phosphate-lyase, encoded by FBA1.
- D-glyceraldehyde + H+ + NADPH -> glycerol + NADP(+) in the c_03. alcohol dehydrogenase (glycerol, NADP), encoded by (YPR1)_OR_(GRE3).
- ATP + glycerol -> ADP + glycerol 3-phosphate + H+ in the c_03. glycerol kinase, encoded by GUT1.
- glycerol 3-phosphate + H2O -> glycerol + phosphate in the c_03. glycerol-3-phosphatase, encoded by (GPP2)_OR_(GPP1).
- isocitrate + NADP(+) -> 2-oxoglutarate + CO2 + NADPH in the c_03. isocitrate dehydrogenase (NADP), encoded by IDP2.
- 2-oxoadipic acid + L-glutamate <-> 2-oxoglutarate + L-2-aminoadipate in the c_03. 2-aminoadipate transaminase, no gene assigned.
- 2-oxoglutarate + gamma-aminobutyrate -> L-glutamate + succinic semialdehyde in the c_03. 4-aminobutyrate transaminase, encoded by UGA1.
- 4-methylthio-2-oxobutanoate + L-glutamate -> 2-oxoglutarate + L-methionine in the c_03. 2-keto-4-methylthiobutyrate transamination, no gene assigned.
- 2-oxoglutarate + L-aspartate <-> L-glutamate + oxaloacetate in the c_03. aspartate transaminase, encoded by AAT2.
- 7,8-dihydropteroate + ATP + L-glutamate -> ADP + dihydrofolic acid + H+ + phosphate in the c_03. dihydrofolate synthase, encoded by FOL3.
- dihydrofolic acid + H+ + NADPH -> NADP(+) + THF in the c_03. dihydrofolate reductase, encoded by DFR1.
- L-allothreonine + NADP(+) <-> H+ + L-2-amino-3-oxobutanoate + NADPH in the c_03. L-allo-threonine dehydrogenase, encoded by ORA1.
- CoA + L-2-amino-3-oxobutanoate -> acetyl-CoA + L-glycine in the c_03. glycine C-acetyltransferase, no gene assigned.
- acetyl-CoA + ATP + bicarbonate -> ADP + H+ + malonyl-CoA + phosphate in the c_03. acetyl-CoA carboxylase, reaction, encoded by ACC1.
- 3 H+ + malonyl-CoA + 2 NADPH + octanoate -> CO2 + CoA + decanoate + H2O + 2 NADP(+) in the c_03. fatty acid synthase (n-C10:0), encoded by (ACB1)_AND_(FAS1)_AND_(ACC1)_AND_(FAS2).
- decanoate + 3 H+ + malonyl-CoA + 2 NADPH -> CO2 + CoA + H2O + laurate + 2 NADP(+) in the c_03. fatty acid synthase (n-C12:0), encoded by (ACB1)_AND_(FAS1)_AND_(ACC1)_AND_(FAS2).
- 3 H+ + laurate + malonyl-CoA + 2 NADPH -> CO2 + CoA + H2O + myristate + 2 NADP(+) in the c_03. fatty acid synthase (n-C14:0), encoded by (ACB1)_AND_(FAS1)_AND_(ACC1)_AND_(FAS2).
- 3 H+ + malonyl-CoA + myristate + 2 NADPH -> CO2 + CoA + H2O + 2 NADP(+) + palmitate in the c_03. fatty acid synthase (n-C16:0), encoded by (ACB1)_AND_(FAS1)_AND_(ACC1)_AND_(FAS2).
- L-serine + NADP(+) <-> H+ + L-alpha-formylglycine + NADPH in the c_03. L-serine dehydrogenase, encoded by ORA1.
- 5,10-methylenetetrahydrofolate + NADP(+) <-> 5,10-methenyl-THF + NADPH in the c_03. methylenetetrahydrofolate dehydrogenase (NADP), encoded by ADE3.
- 5,10-methenyl-THF + H2O <-> 10-formyl-THF + H+ in the c_03. methenyltetrahydrofolate cyclohydrolase, encoded by ADE3.
- ATP + formate + THF <-> 10-formyl-THF + ADP + phosphate in the c_03. formate-tetrahydrofolate ligase, encoded by ADE3.
- 10-formyl-THF + 5-phospho-ribosyl-glycineamide -> 5'-phosphoribosyl-N-formylglycineamide + H+ + THF in the c_03. glycinamide ribotide transformylase, encoded by ADE8.
- 5'-phosphoribosyl-N-formylglycineamide + ATP + H2O + L-glutamine -> 5'-phosphoribosyl-N-formylglycineamidine + ADP + H+ + L-glutamate + phosphate in the c_03. 5'-phosphoribosylformyl glycinamidine synthetase, encoded by ADE6.
- 5'-phosphoribosyl-N-formylglycineamidine + ATP -> 5'-phosphoribosyl-5-aminoimidazole + ADP + 2 H+ + phosphate in the c_03. phopshoribosylaminoimidazole synthetase, encoded by ADE57.
- 5'-phosphoribosyl-5-aminoimidazole + CO2 <-> H+ + phosphoribosyl-carboxy-aminoimidazole in the c_03. phosphoribosylaminoimidazole-carboxylase, encoded by ADE2.
- ATP + L-aspartate + phosphoribosyl-carboxy-aminoimidazole -> 5'-phosphoribosyl-4-(N-succinocarboxamide)-5-aminoimidazole + ADP + H+ + phosphate in the c_03. phosphoribosyl amino imidazolesuccinocarbozamide synthetase, encoded by ADE1.
- 5'-phosphoribosyl-4-(N-succinocarboxamide)-5-aminoimidazole -> AICAR + fumarate in the c_03. adenylosuccinate lyase (AICAR), encoded by ADE13.
- 10-formyl-THF + AICAR <-> phosphoribosyl-formamido-carboxamide + THF in the c_03. phosphoribosylaminoimidazolecarboxamide formyltransferase, encoded by (ADE16)_OR_(ADE17).
- phosphoribosyl-formamido-carboxamide <-> H2O + IMP in the c_03. inosine monophosphate cyclohydrolase, encoded by (ADE16)_OR_(ADE17).
- H2O + IMP -> inosine + phosphate in the c_03. 5'-nucleotidase (IMP), encoded by ISN1.
- inosine + phosphate <-> alpha-D-ribose 1-phosphate + hypoxanthine in the c_03. purine-nucleoside phosphorylase (inosine), encoded by PNP1.
- alpha-D-ribose 1-phosphate <-> ribose-5-phosphate in the c_03. phosphopentomutase, encoded by (PGM1)_OR_(PGM2).
- ATP + ribose-5-phosphate -> AMP + H+ + PRPP in the c_03. phosphoribosylpyrophosphate synthetase, encoded by ((PRS3)_AND_(PRS1))_OR_((PRS2)_AND_(PRS5))_OR_((PRS4)_AND_(PRS5)).
- adenine + PRPP -> AMP + diphosphate in the c_03. adenine phosphoribosyltransferase, encoded by APT1.
- anthranilate + PRPP -> diphosphate + N-(5-phospho-beta-D-ribosyl)anthranilate in the c_03. anthranilate phosphoribosyltransferase, encoded by TRP4.
- N-(5-phospho-beta-D-ribosyl)anthranilate -> 1-(2-carboxyphenylamino)-1-deoxy-D-ribulose 5-phosphate in the c_03. phosphoribosylanthranilate isomerase, encoded by TRP1.
- 1-(2-carboxyphenylamino)-1-deoxy-D-ribulose 5-phosphate + H+ -> 1-C-(indol-3-yl)glycerol 3-phosphate + CO2 + H2O in the c_03. indole-3-glycerol-phosphate synthase, encoded by TRP3.
- 1-C-(indol-3-yl)glycerol 3-phosphate + L-serine -> glyceraldehyde 3-phosphate + H2O + L-tryptophan in the c_03. tryptophan synthase (indoleglycerol phosphate), encoded by TRP5.
- D-fructose 1,6-bisphosphate <-> dihydroxyacetone phosphate + glyceraldehyde 3-phosphate in the c_03. fructose-bisphosphate aldolase, encoded by FBA1.
- dihydroxyacetone phosphate + H+ + NADH -> glycerol 3-phosphate + NAD in the c_03. glycerol-3-phosphate dehydrogenase (NAD), encoded by (GPD1)_OR_(GPD2).
- sedoheptulose 1,7-bisphosphate <-> D-erythrose 4-phosphate + dihydroxyacetone phosphate in the c_03. sedoheptulose 1,7-bisphosphate D-glyceraldehyde-3-phosphate-lyase, encoded by FBA1.
- D-erythrose 4-phosphate + H2O + phosphoenolpyruvate -> 7-phospho-2-dehydro-3-deoxy-D-arabino-heptonic acid + phosphate in the c_03. 3-deoxy-D-arabino-heptulosonate 7-phosphate synthetase, encoded by (ARO4)_OR_(ARO3).
- 7-phospho-2-dehydro-3-deoxy-D-arabino-heptonic acid -> 3-dehydroquinate + phosphate in the c_03. 3-dehydroquinate synthase, encoded by ARO1.
- 3-dehydroquinate -> 3-dehydroshikimate + H2O in the c_03. 3-dehydroquinate dehydratase, encoded by ARO1.
- 3-dehydroshikimate + H+ + NADPH -> NADP(+) + shikimate in the c_03. shikimate dehydrogenase, encoded by ARO1.
- NADP(+) + prephenate -> 3-(4-hydroxyphenyl)pyruvate + CO2 + NADPH in the c_03. prephenate dehydrogenase (NADP), encoded by TYR1.
- 3-(4-hydroxyphenyl)pyruvate + L-glutamate -> 2-oxoglutarate + L-tyrosine in the c_03. tyrosine transaminase, encoded by (ARO8)_OR_(ARO9).
- 2-oxoglutarate + ammonium + H+ + NADPH -> H2O + L-glutamate + NADP(+) in the c_03. glutamate dehydrogenase (NADP), encoded by (GDH3)_OR_(GDH1).
- ATP + L-cysteine + L-glutamate -> ADP + H+ + L-gamma-glutamyl-L-cysteine + phosphate in the c_03. gamma-glutamylcysteine synthetase, encoded by GSH1.
- ATP + L-gamma-glutamyl-L-cysteine + L-glycine -> ADP + glutathione + H+ + phosphate in the c_03. glutathione synthetase, encoded by GSH2.
- formaldehyde + glutathione + NAD <-> H+ + NADH + S-formylglutathione in the c_03. formaldehyde dehydrogenase, encoded by SFA1.
- H2O + S-formylglutathione <-> formate + glutathione + H+ in the c_03. S-formylglutathione hydralase, encoded by YJL068C.
- formate + NAD -> CO2 + NADH in the c_03. formate dehydrogenase, encoded by FDH1.
- 5-phospho-ribosyl-glycineamide + ATP + formate -> 5'-phosphoribosyl-N-formylglycineamide + ADP + phosphate in the c_03. glycinamide ribonucleotide transformylase, encoded by ADE2.
- glutathione + L-alanine -> L-cysteinylglycine + L-gamma-glutamyl-L-alanine in the c_03. g-glutamyltransferase, encoded by ECM38.
- 2 glutathione + hydrogen peroxide <-> glutathione disulfide + 2 H2O in the c_03. glutathione peridoxase, encoded by (GPX2)_OR_(GRX1)_OR_(GRX2)_OR_(HYR1)_OR_(GPX1).
- glutathione disulfide + H+ + NADPH -> 2 glutathione + NADP(+) in the c_03. glutathione oxidoreductase, encoded by ((GRX1)_AND_(GLR1))_OR_((GRX3)_AND_(GLR1))_OR_((GRX2)_AND_(GLR1))_OR_((GRX4)_AND_(GLR1)).
- glutathione + methylglyoxal -> (R)-S-lactoylglutathione in the c_03. lactoylglutathione lyase, encoded by GLO1.
- (R)-S-lactoylglutathione + H2O -> (R)-lactate + glutathione + H+ in the c_03. hydroxyacylglutathione hydrolase, encoded by GLO2.
- H+ + L-allysine + L-glutamate + NADPH <-> H2O + L-saccharopine + NADP(+) in the c_03. saccharopine dehydrogenase (NADP, L-glutamate forming), encoded by LYS9.
- H2O + L-saccharopine + NAD -> 2-oxoglutarate + H+ + L-lysine + NADH in the c_03. saccharopine dehydrogenase (NAD, L-lysine forming), encoded by LYS1.
- 2-oxoglutarate + H+ + L-glutamine + NADH -> 2 L-glutamate + NAD in the c_03. glutamate synthase (NADH2), encoded by GLT1.
- ATP + L-glutamate -> ADP + L-gamma-glutamyl phosphate in the c_03. glutamate 5-kinase, encoded by PRO1.
- H+ + L-gamma-glutamyl phosphate + NADPH -> L-glutamic 5-semialdehyde + NADP(+) + phosphate in the c_03. glutamate-5-semialdehyde dehydrogenase, encoded by PRO2.
- L-glutamic 5-semialdehyde <-> 1-pyrroline-5-carboxylate + H+ + H2O in the c_03. L-glutamate 5-semialdehyde dehydratase, no gene assigned.
- 1-pyrroline-5-carboxylate + 2 H+ + NADPH -> L-proline + NADP(+) in the c_03. pyrroline-5-carboxylate reductase, encoded by PRO3.
- ATP + L-proline + tRNA(Pro), cytoplasmic -> AMP + diphosphate + H+ + Pro-tRNA(Pro) in the c_03. prolyl-tRNA synthetase, encoded by YHR020W.
- 1.14 (1->3)-beta-D-glucan + 0.051 AMP + 59.3 ATP + 0.05 CMP + 0.00359 dAMP + 0.00243 dCMP + 0.00243 dGMP + 0.00359 dTMP + 0.519 glycogen + 0.051 GMP + 59.3 H2O + 0.357 L-alanine + 0.136 L-arginine + 0.172 L-asparagine + 0.172 L-aspartate + 0.0429 L-cysteine + 0.268 L-glutamate + 0.268 L-glutamine + 0.325 L-glycine + 0.075 L-histidine + 0.172 L-isoleucine + 0.25 L-leucine + 0.239 L-lysine + 0.05 L-methionine + 0.114 L-phenylalanine + 0.129 L-proline + 0.254 L-serine + 0.197 L-threonine + 0.028 L-tryptophan + 0.0965 L-tyrosine + 0.257 L-valine + lipid + 0.821 mannan + 0.0009 riboflavin + 0.02 sulphate + 0.0234 trehalose + 0.067 UMP -> 59.3 ADP + biomass + 58.7 H+ + 59.3 phosphate in the c_03. biomass pseudoreaction, no gene assigned.
- NADP(+) + precorrin-2 -> H+ + NADPH + sirohydrochlorin in the c_03. sirohydrochlorin dehydrogenase, encoded by MET8.
- iron + sirohydrochlorin -> 3 H+ + siroheme in the c_03. sirohydrochlorin ferrochetalase, encoded by MET8.
- H2O + NADP(+) + succinic semialdehyde -> 2 H+ + NADPH + succinate in the c_03. succinate-semialdehyde dehydrogenase (NADP), encoded by UGA2.
- 3 H2O + hydrogen sulfide + 3 NADP(+) <-> 5 H+ + 3 NADPH + sulphite in the c_03. sulfite reductase (NADPH2), encoded by (MET10)_OR_(MET5).
- H2O + NADP(+) -> NAD + phosphate in the c_03. NADP phosphatase, no gene assigned.
- H+ + L-gamma-glutamyl phosphate + NADH -> L-glutamic 5-semialdehyde + NAD + phosphate in the c_03. glutamate-5-semialdehyde dehydrogenase, encoded by PRO2.
- H+ + L-glutamate -> CO2 + gamma-aminobutyrate in the c_03. glutamate decarboxylase, encoded by GAD1.
- H2O + L-glutamate + NAD -> 2-oxoglutarate + ammonium + H+ + NADH in the c_03. glutamate dehydrogenase (NAD), encoded by GDH2.
- 2-oxoglutarate + L-isoleucine <-> (S)-3-methyl-2-oxopentanoate + L-glutamate in the c_03. isoleucine transaminase, encoded by BAT2.
- (S)-3-methyl-2-oxopentanoate + H+ -> 2-methylbutanal + CO2 in the c_03. 3-methyl-2-oxopentanoate decarboxylase, encoded by (THI3)_OR_(ARO10)_OR_(PDC6)_OR_(PDC1)_OR_(PDC5).
- 2-methylbutanal + H+ + NADH -> 2-methylbutanol + NAD in the c_03. aldehyde dehydrogenase (2-methylbutanol, NAD), encoded by (ADH5)_OR_(SFA1)_OR_(ADH4)_OR_(ADH2)_OR_(ADH1).
- 2-methylbutanol + acetyl-CoA -> 2-methylbutyl acetate + CoA in the c_03. alcohol acetyltransferase (2-methylbutanol), encoded by (ATF2)_OR_(ATF1).
- 2-methylbutanal + H+ + NADPH -> 2-methylbutanol + NADP(+) in the c_03. aldehyde dehydrogenase (2-methylbutanol, NADP), encoded by (ADH7)_OR_(YPR1)_OR_(ADH6).
- ammonium + ATP + L-glutamate -> ADP + H+ + L-glutamine + phosphate in the c_03. glutamine synthetase, encoded by GLN1.
- chorismate + L-glutamine -> 4-amino-4-deoxychorismate + L-glutamate in the c_03. 4-amino-4-deoxychorismate synthase, encoded by ABZ1.
- 4-amino-4-deoxychorismate -> 4-aminobenzoate + H+ + pyruvate in the c_03. 4-aminobenzoate synthase, encoded by ABZ2.
- ATP + bicarbonate + pyruvate -> ADP + H+ + oxaloacetate + phosphate in the c_03. pyruvate carboxylase, encoded by (PYC2)_OR_(PYC1).
- ATP + oxaloacetate -> ADP + CO2 + phosphoenolpyruvate in the c_03. phosphoenolpyruvate carboxykinase, encoded by PCK1.
- 3-phosphoshikimic acid + phosphoenolpyruvate -> 5-O-(1-carboxyvinyl)-3-phosphoshikimic acid + phosphate in the c_03. 3-phosphoshikimate 1-carboxyvinyltransferase, encoded by ARO1.
- 5-O-(1-carboxyvinyl)-3-phosphoshikimic acid -> chorismate + phosphate in the c_03. chorismate synthase, encoded by ARO2.
- chorismate + L-glutamine -> anthranilate + H+ + L-glutamate + pyruvate in the c_03. anthranilate synthase, encoded by (TRP2)_AND_(TRP3).
- ATP + L-glutamate + tRNA(Glu), cytoplasmic -> AMP + diphosphate + Glu-tRNA(Glu) in the c_03. glutamyl-tRNA synthetase, encoded by GUS1.
- 3-(imidazol-4-yl)-2-oxopropyl dihydrogen phosphate + L-glutamate -> 2-oxoglutarate + L-histidinol phosphate in the c_03. histidinol-phosphate transaminase, encoded by HIS5.
- 2-oxoglutarate + erythro-4-hydroxy-L-glutamic acid -> 4-hydroxy-2-oxoglutarate + L-glutamate in the c_03. L-erythro-4-hydroxyglutamate:2-oxoglutarate aminotransferase, encoded by AAT2.
- 4-methyl-2-oxopentanoate + L-glutamate -> 2-oxoglutarate + L-leucine in the c_03. leucine transaminase, encoded by BAT2.
- 2-oxoglutarate + ornithine -> L-glutamate + L-glutamic 5-semialdehyde in the c_03. ornithine transaminase, encoded by CAR2.
- L-glutamine + ATP + deamido-NAD(+) + H2O <-> AMP + diphosphate + H+ + NAD + L-glutamate in the c_03. NAD synthase, encoded by QNS1.
- 2-oxoglutarate + L-phenylalanine <-> keto-phenylpyruvate + L-glutamate in the c_03. phenylalanine transaminase, encoded by (ARO8)_OR_(ARO9).
- H+ + keto-phenylpyruvate -> CO2 + phenylacetaldehyde in the c_03. phenylpyruvate decarboxylase, encoded by (ARO10)_OR_(PDC6)_OR_(PDC1)_OR_(PDC5).
- H+ + NADH + phenylacetaldehyde -> 2-phenylethanol + NAD in the c_03. aldehyde dehydrogenase (2-phenylethanol, NAD), encoded by (ADH5)_OR_(SFA1)_OR_(ADH4)_OR_(ADH2)_OR_(ADH1).
- 2-phenylethanol + acetyl-CoA -> CoA + phenethyl acetate in the c_03. alcohol acetyltransferase (phenylethanol alcohol), encoded by (ATF2)_OR_(ATF1).
- H+ + NADPH + phenylacetaldehyde -> 2-phenylethanol + NADP(+) in the c_03. aldehyde dehydrogenase (2-phenylethanol, NADP), encoded by (ADH7)_OR_(ADH6).
- H2O + NAD + phenylacetaldehyde -> 2 H+ + NADH + phenylacetic acid in the c_03. aldehyde dehydrogenase (phenylacetaldehyde, NAD), encoded by (ALD3)_OR_(ALD2).
- 3-phospho-hydroxypyruvate + L-glutamate -> 2-oxoglutarate + 3-phospho-serine in the c_03. phosphoserine transaminase, encoded by SER1.
- 2-oxoglutarate + oxygen + taurine -> aminoacetaldehyde + CO2 + H+ + succinate + sulphite in the c_03. taurine dioxygenase, encoded by JLP1.
- 2-oxoglutarate + L-tryptophan <-> indole-3-pyruvate + L-glutamate in the c_03. tryptophan transaminase, encoded by (ARO8)_OR_(ARO9).
- H+ + indole-3-pyruvate -> CO2 + indol-3-ylacetaldehyde in the c_03. indole-3-pyruvate decarboxylase, encoded by (ARO10)_OR_(PDC6)_OR_(PDC1)_OR_(PDC5).
- H+ + indol-3-ylacetaldehyde + NADH -> NAD + tryptophol in the c_03. aldehyde dehydrogenase (tryptophol, NAD), encoded by (ADH5)_OR_(SFA1)_OR_(ADH4)_OR_(ADH2)_OR_(ADH1).
- ATP + L-glutamate + THF <-> 5,6,7,8-tetrahydrofolyl-L-glutamic acid + ADP + H+ + phosphate in the c_03. tetrahydrofolate:L-glutamate gamma-ligase (ADP-forming), encoded by (RMA1)_OR_(MET7).
- 2-oxoglutarate + L-valine <-> 3-methyl-2-oxobutanoate + L-glutamate in the c_03. valine transaminase, encoded by BAT2.
- 3-methyl-2-oxobutanoate + H+ -> CO2 + isobutyraldehyde in the c_03. 3-methyl-2-oxobutanoate decarboxylase, encoded by (PDC6)_OR_(PDC1)_OR_(PDC5).
- H+ + isobutyraldehyde + NADH -> isobutanol + NAD in the c_03. aldehyde dehydrogenase (isobutyl alcohol, NAD), encoded by (ADH5)_OR_(SFA1)_OR_(ADH4)_OR_(ADH2)_OR_(ADH1).
- acetyl-CoA + isobutanol -> CoA + isobutyl acetate in the c_03. alcohol acetyltransferase (isobutyl alcohol), encoded by (ATF2)_OR_(ATF1).
- H2O + isobutyl acetate -> acetate + H+ + isobutanol in the c_03. isobutyl acetate-hydrolyzing esterase, encoded by IAH1.
- acetate + ATP + CoA -> acetyl-CoA + AMP + diphosphate in the c_03. acetyl-CoA synthetase, encoded by (ACS1)_OR_(ACS2).
- acetyl-CoA + ethanol -> CoA + ethyl acetate in the c_03. alcohol acetyltransferase (ethanol), encoded by (ATF2)_OR_(ATF1).
- ethyl acetate + H2O -> acetate + ethanol + H+ in the c_03. ethyl acetate-hydrolyzing esterase, encoded by IAH1.
- acetaldehyde + H+ + NADH <-> ethanol + NAD in the c_03. alcohol dehydrogenase, reverse rxn (acetaldehyde -> ethanol), encoded by (ADH5)_OR_(SFA1)_OR_(ADH4)_OR_(ADH2)_OR_(ADH1).
- acetyl-CoA + isoamylol -> CoA + isoamyl acetate in the c_03. alcohol acetyltransferase (isoamyl alcohol), encoded by (ATF2)_OR_(ATF1).
- H2O + isoamyl acetate -> acetate + H+ + isoamylol in the c_03. isoamyl acetate-hydrolyzing esterase, encoded by IAH1.
- (R)-carnitine + acetyl-CoA -> CoA + O-acetylcarnitine in the c_03. carnitine O-acetyltransferase, encoded by (YAT1)_OR_(YAT2).
- acetyl-CoA + 8 H+ + 3 malonyl-CoA + 6 NADPH -> 3 CO2 + 4 CoA + 2 H2O + 6 NADP(+) + octanoate in the c_03. fatty acid synthase (n-C8:0), lumped reaction, encoded by (ACB1)_AND_(FAS1)_AND_(ACC1)_AND_(FAS2).
- octanoate -> 0.308 fatty acid in the c_03. isa fatty acid, no gene assigned.
- diglyceride + fatty acid <-> triglyceride in the c_03. triacylglycerol lipase, encoded by TGL2.
- 0.00153 1-phosphatidyl-1D-myo-inositol + 5.6e-05 14-demethyllanosterol + 0.000417 complex sphingolipid + 9.6e-05 episterol + 0.000125 ergosta-5,7,22,24(28)-tetraen-3beta-ol + 0.0056 ergosterol + 0.000812 ergosterol ester + 0.000206 fatty acid + 0.000114 fecosterol + 3.2e-05 lanosterol + 0.000373 phosphatidyl-L-serine + 0.00288 phosphatidylcholine + 0.000697 phosphatidylethanolamine + 0.000781 triglyceride + 1.5e-05 zymosterol -> lipid in the c_03. lipid pseudoreaction, no gene assigned.
- 0.00153 1-phosphatidyl-1D-myo-inositol + 0.000417 complex sphingolipid + 9.6e-05 episterol + 0.0056 ergosterol + 0.000812 ergosterol ester + 0.000206 fatty acid + 0.000114 fecosterol + 3.2e-05 lanosterol + 0.000373 phosphatidyl-L-serine + 0.00288 phosphatidylcholine + 0.000697 phosphatidylethanolamine + 0.000781 triglyceride + 1.5e-05 zymosterol -> lipid in the c_03. lipid pseudoreaction [no 14-demethyllanosterol, no ergosta-5,7,22,24(28)-tetraen-3beta-ol], no gene assigned. Closed in the default model.
- acetyl-CoA + 9 H+ + 3 malonyl-CoA + 6 NADPH -> 3 CO2 + 3 CoA + 3 H2O + 6 NADP(+) + octanoyl-CoA in the c_03. fatty acyl-CoA synthase (n-C8:0CoA), lumped reaction, encoded by (ACB1)_AND_(FAS1)_AND_(ACC1)_AND_(FAS2).
- 3 H+ + malonyl-CoA + 2 NADPH + octanoyl-CoA -> CO2 + CoA + decanoyl-CoA + H2O + 2 NADP(+) in the c_03. fatty acyl-CoA synthase (n-C10:0CoA), encoded by (ACB1)_AND_(FAS1)_AND_(ACC1)_AND_(FAS2).
- decanoyl-CoA + 3 H+ + malonyl-CoA + 2 NADPH -> CO2 + CoA + H2O + lauroyl-CoA + 2 NADP(+) in the c_03. fatty-acyl-CoA synthase (n-C12:0CoA), encoded by (ACB1)_AND_(FAS1)_AND_(ACC1)_AND_(FAS2).
- 3 H+ + lauroyl-CoA + malonyl-CoA + 2 NADPH -> CO2 + CoA + H2O + myristoyl-CoA + 2 NADP(+) in the c_03. fatty-acyl-CoA synthase (n-C14:0CoA), encoded by (ACB1)_AND_(FAS1)_AND_(ACC1)_AND_(FAS2).
- 3 H+ + malonyl-CoA + myristoyl-CoA + 2 NADPH -> CO2 + CoA + H2O + 2 NADP(+) + palmitoyl-CoA in the c_03. fatty-acyl-CoA synthase (n-C16:0CoA), encoded by (ACB1)_AND_(FAS1)_AND_(ACC1)_AND_(FAS2).
- 3 H+ + malonyl-CoA + 2 NADPH + palmitoyl-CoA -> CO2 + CoA + H2O + 2 NADP(+) + stearoyl-CoA in the c_03. fatty-acyl-CoA synthase (n-C18:0CoA), encoded by (ACB1)_AND_(FAS1)_AND_(ACC1)_AND_(FAS2).
- ATP + CoA + stearate <-> AMP + diphosphate + stearoyl-CoA in the c_03. fatty-acid--CoA ligase (octadecanoate), encoded by (FAA3)_OR_(FAA4)_OR_(FAA1).
- H+ + NADPH + oxygen + stearoyl-CoA -> 2 H2O + NADP(+) + oleoyl-CoA in the c_03. stearoyl-CoA desaturase (n-C18:0CoA -> n-C18:1CoA), encoded by OLE1.
- ATP + CoA + oleate <-> AMP + diphosphate + oleoyl-CoA in the c_03. fatty-acid--CoA ligase (octadecenoate), encoded by (FAA3)_OR_(FAA4)_OR_(FAA1).
- H+ + NADPH + oleoyl-CoA + oxygen -> 2 H2O + NADP(+) + octadec-9-ynoyl-CoA in the c_03. Oleoyl-CoA desaturase (n-C18:1CoA -> n-C18:2CoA), no gene assigned.
- ATP + CoA + linoleic acid <-> AMP + diphosphate + octadec-9-ynoyl-CoA in the c_03. fatty-acid--CoA ligase (octadecynoate), encoded by (FAA3)_OR_(FAA4)_OR_(FAA1).
- H+ + NADPH + oxygen + palmitoyl-CoA -> 2 H2O + hexadec-2-enoyl-CoA + NADP(+) in the c_03. palmitoyl-CoA desaturase (n-C16:0CoA -> n-C16:1CoA), encoded by OLE1.
- ATP + CoA + palmitoleate <-> AMP + diphosphate + hexadec-2-enoyl-CoA in the c_03. fatty-acid--CoA ligase (hexadecenoate), encoded by (FAA3)_OR_(FAA4)_OR_(FAA1).
- H+ + myristoyl-CoA + NADPH + oxygen -> 2 H2O + NADP(+) + tetradecenoyl-CoA in the c_03. myristicoyl-CoA desaturase (n-C14:0CoA -> n-C14:1CoA), no gene assigned.
- ATP + CoA + myristoleate <-> AMP + diphosphate + tetradecenoyl-CoA in the c_03. fatty-acid--CoA ligase (tetradecenoate), encoded by (FAA3)_OR_(FAA4)_OR_(FAA1).
- acetyl-CoA + L-homoserine -> CoA + O-acetyl-L-homoserine in the c_03. homoserine O-trans-acetylase, encoded by MET2.
- L-cysteine + O-acetyl-L-homoserine -> acetate + H+ + L-cystathionine in the c_03. cystathionine gamma-synthase, encoded by STR2.
- H2O + L-cystathionine -> ammonium + L-homocysteine + pyruvate in the c_03. cystathionine b-lyase, encoded by STR3.
- 5-methyltetrahydropteroyltri-L-glutamic acid + L-homocysteine -> L-methionine + tetrahydropteroyltri-L-glutamic acid in the c_03. 5-methyltetrahydropteroyltriglutamate-homocysteine S-methyltransferase, encoded by MET6.
- ATP + H2O + L-methionine -> diphosphate + phosphate + S-adenosyl-L-methionine in the c_03. methionine adenosyltransferase, encoded by (SAM2)_OR_(SAM1).
- (2R,3S)-3-isopropylmalate + S-adenosyl-L-methionine -> 3-hydroxy-2-isopropyl-4-methoxy-4-oxobutanoate + S-adenosyl-L-homocysteine in the c_03. 3-isopropylmalate 3-methyltransferase, encoded by TMT1.
- H2O + S-adenosyl-L-homocysteine -> adenosine + L-homocysteine in the c_03. adenosylhomocysteinase, encoded by SAH1.
- adenosine + H+ + H2O -> ammonium + inosine in the c_03. adenosine deaminase, encoded by AAH1.
- ATP + inosine -> ADP + H+ + IMP in the c_03. insosine kinase, no gene assigned.
- GTP + IMP + L-aspartate -> adenylo-succinate + GDP + 2 H+ + phosphate in the c_03. adenylosuccinate synthase, encoded by ADE12.
- adenylo-succinate <-> AMP + fumarate in the c_03. adenylosuccinate lyase, encoded by ADE13.
- (N(omega)-L-arginino)succinic acid <-> fumarate + L-arginine in the c_03. argininosuccinate lyase, encoded by ARG4.
- fumarate + H2O <-> (S)-malate in the c_03. fumarase, cytoplasmic, encoded by FUM1.
- (S)-malate + NAD -> H+ + NADH + oxaloacetate in the c_03. malate dehydrogenase, cytoplasmic, encoded by MDH2.
- (S)-dihydroorotate + fumarate -> orotate + succinate in the c_03. Fumarate dependent DHORD, encoded by URA1.
- diphosphate + orotidine 5'-(dihydrogen phosphate) <-> orotate + PRPP in the c_03. orotate phosphoribosyltransferase, encoded by (URA5)_OR_(URA10).
- ATP + PRPP -> 5-phosphoribosyl-ATP + diphosphate in the c_03. ATP phosphoribosyltransferase, encoded by HIS1.
- 5-phosphoribosyl-ATP + H2O -> 1-(5-phosphoribosyl)-5'-AMP + diphosphate + H+ in the c_03. phosphoribosyl-ATP pyrophosphatase, encoded by HIS4.
- 1-(5-phosphoribosyl)-5'-AMP + H2O -> 1-(5-phospho-D-ribosyl)-5-[(5-phospho-D-ribosylamino)methylideneamino]imidazole-4-carboxamide in the c_03. phosphoribosyl-AMP cyclohydrolase, encoded by HIS4.
- 1-(5-phospho-D-ribosyl)-5-[(5-phospho-D-ribosylamino)methylideneamino]imidazole-4-carboxamide -> 5-[(5-phospho-1-deoxy-D-ribulos-1-ylamino)methylideneamino]-1-(5-phospho-D-ribosyl)imidazole-4-carboxamide in the c_03. 1-(5-phosphoribosyl)-5-[(5-phosphoribosylamino)methylideneamino)imidazole-4-carboxamide isomerase, encoded by HIS6.
- 5-[(5-phospho-1-deoxy-D-ribulos-1-ylamino)methylideneamino]-1-(5-phospho-D-ribosyl)imidazole-4-carboxamide + L-glutamine -> AICAR + D-erythro-1-(imidazol-4-yl)glycerol 3-phosphate + H+ + L-glutamate in the c_03. Imidazole-glycerol-3-phosphate synthase, encoded by HIS7.
- guanine + PRPP -> diphosphate + GMP in the c_03. guanine phosphoribosyltransferase, encoded by HPT1.
- ATP + GMP -> ADP + GDP in the c_03. guanylate kinase, encoded by GUK1.
- dATP + GMP <-> dADP + GDP in the c_03. guanylate kinase (GMP:dATP), encoded by GUK1.
- ATP + dADP -> ADP + dATP in the c_03. nucleoside diphosphate kinase, encoded by YNK1.
- dATP + H+ + H2O -> ammonium + dITP in the c_03. dATP deamination, no gene assigned.
- ATP + dIDP <-> ADP + dITP in the c_03. nucleoside diphosphate kinase, encoded by YNK1.
- dADP + H+ + H2O -> ammonium + dIDP in the c_03. dADP deamination, no gene assigned.
- ATP + dAMP <-> ADP + dADP in the c_03. deoxyadenylate kinase, no gene assigned.
- GMP + H2O -> guanosine + phosphate in the c_03. 5'-nucleotidase (GMP), no gene assigned.
- guanosine + H2O -> D-ribose + guanine in the c_03. gnnuc, encoded by URH1.
- ATP + D-ribose -> ADP + H+ + ribose-5-phosphate in the c_03. ribokinase, encoded by RBK1.
- D-ribulose 5-phosphate <-> ribose-5-phosphate in the c_03. ribose-5-phosphate isomerase, encoded by RKI1.
- D-xylulose 5-phosphate + ribose-5-phosphate <-> glyceraldehyde 3-phosphate + sedoheptulose 7-phosphate in the c_03. transketolase 1, encoded by (TKL2)_OR_(TKL1).
- glyceraldehyde 3-phosphate + NAD + phosphate <-> 1,3-bisphospho-D-glycerate + H+ + NADH in the c_03. glyceraldehyde-3-phosphate dehydrogenase, encoded by (TDH3)_OR_(TDH1)_OR_(TDH2).
- 1,3-bisphospho-D-glycerate <-> 2,3-bisphospho-D-glyceric acid + H+ in the c_03. diphosphoglyceromutase, encoded by GPM1.
- 1,3-bisphospho-D-glycerate + ADP <-> 3-phosphoglycerate + ATP in the c_03. phosphoglycerate kinase, encoded by PGK1.
- 3-phosphoglycerate + NAD -> 3-phospho-hydroxypyruvate + H+ + NADH in the c_03. phosphoglycerate dehydrogenase, encoded by (SER3)_OR_(SER33).
- 3-phosphoglycerate <-> 2-phospho-D-glyceric acid in the c_03. phosphoglycerate mutase, encoded by GPM1.
- 2-phospho-D-glyceric acid <-> H2O + phosphoenolpyruvate in the c_03. enolase, encoded by (ENO1)_OR_(ENO2).
- ADP + H+ + phosphoenolpyruvate -> ATP + pyruvate in the c_03. pyruvate kinase, encoded by (CDC19)_OR_(PYK2).
- H+ + pyruvate -> acetaldehyde + CO2 in the c_03. pyruvate decarboxylase, encoded by (PDC6)_OR_(PDC1)_OR_(PDC5).
- 2 acetaldehyde -> (R)-acetoin in the c_03. acetaldehyde condensation, encoded by (PDC6)_OR_(PDC1)_OR_(PDC5).
- acetaldehyde + H+ + pyruvate -> (R)-acetoin + CO2 in the c_03. pyruvate decarboxylase (acetoin-forming), encoded by (PDC6)_OR_(PDC1)_OR_(PDC5).
- L-kynurenine + pyruvate <-> L-alanine + kynurenic acid in the c_03. kynurenine aminotransferase, encoded by BNA3.
- L-alanine + pimeloyl-CoA <-> 8-amino-7-oxononanoate + CO2 + CoA + 4 H+ in the c_03. 8-amino-7-oxononanoate synthase, no gene assigned.
- 8-amino-7-oxononanoate + S-adenosyl-L-methionine <-> 7,8-diaminononanoate + S-adenosyl-4-methylthio-2-oxobutanoate in the c_03. adenosylmethionine-8-amino-7-oxononanoate transaminase, encoded by BIO3.
- 7,8-diaminononanoate + ATP + CO2 <-> ADP + dethiobiotin + 3 H+ + phosphate in the c_03. dethiobiotin synthase, encoded by BIO4.
- dethiobiotin + polysulphur <-> biotin + 2 H+ in the c_03. biotin synthase, encoded by BIO2.
- ATP + biotin + H+ -> biotinyl-5'-AMP + diphosphate in the c_03. biotin-[acetyl-CoA-carboxylase] ligase, encoded by BPL1.
- glyoxylate + L-alanine -> L-glycine + pyruvate in the c_03. alanine glyoxylate aminotransferase, encoded by AGX1.
- L-serine + THF <-> 5,10-methylenetetrahydrofolate + H2O + L-glycine in the c_03. glycine hydroxymethyltransferase, encoded by SHM2.
- 5,10-methylenetetrahydrofolate + 2 H+ + NADPH -> 5-methyltetrahydrofolate + NADP(+) in the c_03. 5,10-methylenetetrahydrofolatereductase (NADPH), encoded by (MET13)_OR_(MET12).
- 5-methyltetrahydrofolate + L-homocysteine -> H+ + L-methionine + THF in the c_03. methionine synthase, encoded by MET6.
- ATP + L-methionine + tRNA(Met), cytoplasmic -> AMP + diphosphate + Met-tRNA(Met) in the c_03. methionyl-tRNA synthetase, encoded by MES1.
- 5,10-methylenetetrahydrofolate + NAD -> 5,10-methenyl-THF + NADH in the c_03. methylenetetrahydrofolate dehydrogenase (NAD), encoded by MTD1.
- 5,10-methylenetetrahydrofolate + dUMP -> dihydrofolic acid + dTMP in the c_03. thymidylate synthase, encoded by CDC21.
- ATP + dTMP -> ADP + dTDP in the c_03. dTMP kinase, encoded by CDC8.
- dTDP + H2O <-> dTMP + H+ + phosphate in the c_03. nucleoside diphosphatase, encoded by YND1. Closed in the default model.
- dTMP + H2O -> phosphate + thymidine in the c_03. 5'-nucleotidase (dTMP), no gene assigned.
- phosphate + thymidine <-> 2-deoxy-D-ribofuranose 1-phosphate + thymine in the c_03. thymidine phosphorylase, encoded by PNP1.
- 2'-deoxyadenosine + phosphate <-> 2-deoxy-D-ribofuranose 1-phosphate + adenine in the c_03. purine-nucleoside phosphorylase (deoxyadenosine), encoded by PNP1.
- 2'-deoxyguanosine + phosphate <-> 2-deoxy-D-ribofuranose 1-phosphate + guanine in the c_03. purine-nucleoside phosphorylase (deoxyguanosine), encoded by PNP1.
- 2'-deoxyinosine + phosphate <-> 2-deoxy-D-ribofuranose 1-phosphate + hypoxanthine in the c_03. purine-nucleoside phosphorylase (deoxyinosine), encoded by PNP1.
- hypoxanthine + PRPP -> diphosphate + IMP in the c_03. hypoxanthine phosphoribosyltransferase (Hypoxanthine), encoded by HPT1.
- H2O + IMP + NAD -> H+ + NADH + xanthosine-5-phosphate in the c_03. IMP dehydrogenase, encoded by (IMD2)_OR_(IMD3)_OR_(IMD4).
- ATP + H2O + L-glutamine + xanthosine-5-phosphate -> AMP + diphosphate + GMP + 2 H+ + L-glutamate in the c_03. GMP synthase, encoded by GUA1.
- H2O + xanthosine-5-phosphate -> phosphate + xanthosine in the c_03. 5'-nucleotidase (XMP), no gene assigned.
- phosphate + xanthosine <-> 9H-xanthine + alpha-D-ribose 1-phosphate in the c_03. purine-nucleoside phosphorylase (Xanthosine), encoded by PNP1.
- 9H-xanthine + PRPP -> diphosphate + xanthosine-5-phosphate in the c_03. xanthine phosphoribosyltransferase, encoded by XPT1.
- adenosine + phosphate <-> adenine + alpha-D-ribose 1-phosphate in the c_03. purine-nucleoside phosphorylase (adenosine), encoded by PNP1.
- adenine + H+ + H2O -> ammonium + hypoxanthine in the c_03. adenine deaminase, encoded by AAH1.
- guanosine + phosphate <-> alpha-D-ribose 1-phosphate + guanine in the c_03. purine-nucleoside phosphorylase (Guanosine), encoded by PNP1.
- guanine + H+ + H2O -> 9H-xanthine + ammonium in the c_03. guanine deaminase, encoded by GUD1.
- ATP + thymidine -> ADP + dTMP + H+ in the c_03. thymidine kinase (ATP:thymidine), no gene assigned.
- ATP + dTDP -> ADP + dTTP in the c_03. nucleoside diphosphate kinase, encoded by YNK1.
- dTTP + H2O <-> dTDP + H+ + phosphate in the c_03. nucleoside triphosphatase, encoded by YND1. Closed in the default model.
- ATP + L-glycine + tRNA(Gly), cytoplasmic -> AMP + diphosphate + Gly-tRNA(Gly) in the c_03. glycyl-tRNA synthetase, encoded by (GRS1)_OR_(GRS2).